AGORA2 Campylobacter jejuni subsp jejuni LMG 23264: O-glycan degradation
Organism: Campylobacter jejuni subsp jejuni LMG 23264
4 reactions and 1 gene.

reaction | equation | compartment | EC | gene rule | PMID
GD1BS: GD1b synthase | CMP-N-acetyl-beta-neuraminate(2-) + ganglioside GM1 ⇌ CMP + GD1b + H+ | cytosol | - | CJE110_RS07935 | -
GD2S: GD2 synthase | N-Acetyl-D-galactosaminyl-1,4-beta-N-acetylneuraminyl-2,3-alpha-D- galactosyl-1,4-beta-D-glucosylceramide + CMP-N-acetyl-beta-neuraminate(2-) ⇌ CMP + GD2 + H+ | cytosol | - | CJE110_RS07935 | -
GQ1S: GQ1 synthase | CMP-N-acetyl-beta-neuraminate(2-) + GT1a ⇌ CMP + GQ1 + H+ | cytosol | - | CJE110_RS07935 | -
GT1BS: GT1b synthase | CMP-N-acetyl-beta-neuraminate(2-) + N-acetylneuraminosyl-D-galactosyl-N-acetyl-D-galactosaminyl-(N-acetylneuraminosyl)-D-galactosyl-D-glucosylceramide dianion ⇌ CMP + GT1b + H+ | cytosol | - | CJE110_RS07935 | -